Redox Metabolism in Corynebacterium coyleae DSM 44184
Subsystem of EMBL GEMs Corynebacterium coyleae DSM 44184, a genome-scale metabolic model of Corynebacterium coyleae DSM 44184. It holds 5 reactions and 3 genes.
The model file names no subsystems; reactions are grouped by the subsystem or pathway that their identifiers have in BiGG, VMH, KEGG or MetaCyc, so a group may be only a fragment of its pathway.

reaction | equation | compartment | EC | gene rule | PMID
Aldehyde dehydrogenase  formaldehyde  NAD | Formaldehyde + H2O + NAD+ => Formate + 2 H+ + NADH | cytosol | 1.2.1.46 | I6L55_RS05730 | -
BMNMSHS | Mycothiol (reduced) + Bimane => 2 H+ + Bimane conjugated mycothiol (mtb) | cytosol | - | - | -
Cys-1D-myo-inositol 2-deoxy-D-glucopyranoside synthase | ATP + L-Cysteine + 1D-myo-inositol 2-deoxy-D-glucopyranoside => AMP + 2 H+ + Diphosphate + Cys-1D-myo-inositol 2-deoxy-D-glucopyranoside | cytosol | - | mshC | -
MYCTR | NADP+ + 2 Mycothiol (reduced) <=> H+ + NADPH + Mycothiol (oxidized - dimer) | cytosol | - | mtr | -
MYCTR2 | Oxidized glutathione + 2 Mycothiol (reduced) <=> 2 Reduced glutathione + Mycothiol (oxidized - dimer) | cytosol | - | mtr | -

Genes: I6L55_RS05730, mshC, mtr